Achromobacter xylosoxidans GCA_008631215.1 (cristalzucsd/Achromobacter_xylosoxidans): Threonine and Lysine Metabolism
Organism: Achromobacter xylosoxidans
19 reactions and 23 genes.
The model file names no subsystems; reactions are grouped by the subsystem or pathway that their identifiers have in BiGG, VMH, KEGG or MetaCyc, so a group may be only a fragment of its pathway.

1. Succinyl-diaminopimelate desuccinylase, EC 3.5.1.18
   N-Succinyl-LL-2,6-diaminoheptanedioate + H2O -> LL-2,6-Diaminoheptanedioate + Succinate  (cytoplasm)
   Genes: G_KAA5926674__46__1

2. Diaminopimelate epimerase, EC 5.1.1.7
   LL-2,6-Diaminoheptanedioate <-> Meso-2,6-Diaminoheptanedioate  (cytoplasm)
   Genes: G_KAA5922500__46__1

3. Diaminopimelate decarboxylase, EC 4.1.1.20
   H+ + Meso-2,6-Diaminoheptanedioate -> L-Lysine + CO2  (cytoplasm)
   Genes: G_KAA5925795__46__1 or G_KAA5922409__46__1

4. Lysine decarboxylase, EC 4.1.1.18
   H+ + L-Lysine -> 1,5-Diaminopentane + CO2  (cytoplasm)
   Genes: G_KAA5922925__46__1

5. Lysine 2,3-aminomutase, EC 5.4.3.2
   L-Lysine <-> (3S)-3,6-Diaminohexanoate  (cytoplasm)
   Genes: G_KAA5926629__46__1

6. Aspartate kinase, EC 2.7.2.4
   L-Aspartate + ATP <-> ADP + 4-Phospho-L-aspartate  (cytoplasm)
   Genes: G_KAA5926236__46__1

7. Aspartate-semialdehyde dehydrogenase, EC 1.2.1.11
   L-Aspartate 4-semialdehyde + Phosphate + NADP+ <-> H+ + NADPH + 4-Phospho-L-aspartate  (cytoplasm)
   Genes: G_KAA5924288__46__1

8. Homoserine dehydrogenase (NADPH), EC 1.1.1.3
   L-Homoserine + NADP+ <-> H+ + L-Aspartate 4-semialdehyde + NADPH  (cytoplasm)
   Genes: G_KAA5921199__46__1 or G_KAA5922756__46__1

9. Dihydrodipicolinate synthase
   L-Aspartate 4-semialdehyde + Pyruvate -> H+ + 2 H2O + 2,3-Dihydrodipicolinate  (cytoplasm)
   Genes: G_KAA5926286__46__1

10. Dihydrodipicolinate reductase (NADPH), EC 1.3.1.26
   H+ + NADPH + 2,3-Dihydrodipicolinate -> NADP+ + 2,3,4,5-Tetrahydrodipicolinate  (cytoplasm)
   Genes: G_KAA5921734__46__1

11. Tetrahydrodipicolinate succinylase, EC 2.3.1.117
   H2O + 2,3,4,5-Tetrahydrodipicolinate + Succinyl-CoA -> N-Succinyl-2-L-amino-6-oxoheptanedioate + CoA  (cytoplasm)
   Genes: G_KAA5919322__46__1 or G_KAA5925723__46__1

12. Succinyldiaminopimelate transaminase, EC 2.6.1.17
   2-Oxoglutarate + N-Succinyl-LL-2,6-diaminoheptanedioate <-> L-Glutamate + N-Succinyl-2-L-amino-6-oxoheptanedioate  (cytoplasm)
   Genes: G_KAA5925722__46__1

13. L-allo-Threonine Aldolase
   L-Allo-threonine -> Glycine + Acetaldehyde  (cytoplasm)
   Genes: G_KAA5920718__46__1 or G_KAA5918699__46__1

14. Homoserine kinase, EC 2.7.1.39
   L-Homoserine + ATP -> H+ + ADP + O-Phospho-L-homoserine  (cytoplasm)
   Genes: G_KAA5924265__46__1

15. Threonine synthase, EC 4.2.3.1
   H2O + O-Phospho-L-homoserine -> L-Threonine + Phosphate  (cytoplasm)
   Genes: G_KAA5921200__46__1

16. Threonine aldolase, EC 4.1.2.5, 4.1.2.48
   L-Threonine -> Glycine + Acetaldehyde  (cytoplasm)
   Genes: G_KAA5919667__46__1 or G_KAA5919326__46__1 or G_KAA5918699__46__1

17. L-allo-threonine dehydrogenase, EC 1.1.1.381
   NADP+ + L-Allo-threonine <-> H+ + L-2-Amino-3-oxobutanoate + NADPH  (cytoplasm)
   Genes: G_KAA5919324__46__1

18. L-2-amino-3-oxobutanoate decarboxylation (spontaneous), EC 1.1.1.381
   H+ + L-2-Amino-3-oxobutanoate -> Aminoacetone + CO2  (cytoplasm)
   Genes: none (spontaneous)

19. Aminopropanol dehydrogenase reversible, EC 2.3.1.37, 1.1.1.75
   H+ + Aminoacetone + NADH <-> NAD+ + 1-Aminopropan-2-ol  (cytoplasm)
   Genes: G_KAA5926117__46__1